GCF_000154205.1_ASM15420v1_genomic (zimmmermann-kogadeeva-group/GEMsembler): guanosine nucleotides degradation II
Organism: an organism or community that the file does not name
15 reactions and 1 gene.

1. Adenosine 5'-monophosphate phosphohydrolase, EC 3.1.3.5
   H2O + AMP → Phosphate + Adenosine  (cytosol)
   Genes: NZ_DS362220.1_278428_277670

2. Cytidine-5'-monophosphate phosphohydrolase, EC 3.1.3.5
   H2O + CMP → Phosphate + Cytidine  (cytosol)
   Genes: NZ_DS362220.1_278428_277670

3. Uridine 5'-monophosphate phosphohydrolase, EC 3.1.3.5
   H2O + UMP → Phosphate + Uridine  (cytosol)
   Genes: NZ_DS362220.1_278428_277670

4. Inosine 5'-monophosphate phosphohydrolase, EC 3.1.3.5
   H2O + IMP → Phosphate + Inosine  (cytosol)
   Genes: NZ_DS362220.1_278428_277670

5. Guanosine 5'-monophosphate phosphohydrolase, EC 3.1.3.5
   H2O + GMP → Phosphate + Guanosine  (cytosol)
   Genes: NZ_DS362220.1_278428_277670

6. Thymidylate 5'-phosphohydrolase, EC 3.1.3.5
   H2O + dTMP → Phosphate + Thymidine  (cytosol)
   Genes: NZ_DS362220.1_278428_277670

7. 2'-Deoxycytidine 5'-monophosphate phosphohydrolase, EC 3.1.3.5
   H2O + dCMP → Phosphate + Deoxycytidine  (cytosol)
   Genes: NZ_DS362220.1_278428_277670

8. 2'-Deoxyguanosine 5'-monophosphate phosphohydrolase, EC 3.1.3.5
   H2O + dGMP → Phosphate + Deoxyguanosine  (cytosol)
   Genes: NZ_DS362220.1_278428_277670

9. 2'-Deoxyadenosine 5'-monophosphate phosphohydrolase, EC 3.1.3.5
   H2O + dAMP → Phosphate + Deoxyadenosine  (cytosol)
   Genes: NZ_DS362220.1_278428_277670

10. 2'-Deoxyuridine 5'-monophosphate phosphohydrolase, EC 3.1.3.5
   H2O + dUMP → Phosphate + Deoxyuridine  (cytosol)
   Genes: NZ_DS362220.1_278428_277670

11. Nicotinamide ribonucleotide phosphohydrolase, EC 3.1.3.5
   H2O + Nicotinamide ribonucleotide → Phosphate + N-Ribosylnicotinamide  (cytosol)
   Genes: NZ_DS362220.1_278428_277670

12. Xanthosine 5'-phosphate phosphohydrolase, EC 3.1.3.5
   H2O + XMP → Phosphate + Xanthosine  (cytosol)
   Genes: NZ_DS362220.1_278428_277670

13. Nicotinate D-ribonucleotide phosphohydrolase, EC 3.1.3.5
   H2O + Nicotinate ribonucleotide → Phosphate + Nicotinate D-ribonucleoside  (cytosol)
   Genes: NZ_DS362220.1_278428_277670

14. 5'-ribonucleotide phosphohydrolase, EC 3.1.3.5
   H2O + 5'-Ribonucleotide → H+ + Phosphate + Ribonucleoside  (cytosol)
   Genes: NZ_DS362220.1_278428_277670

15. 5'-nucleotidase (dIMP), EC 3.1.3.5
   H2O + dIMP → Phosphate + Deoxyinosine  (cytosol)
   Genes: NZ_DS362220.1_278428_277670